2702.511 (emmamglass/bacterialvaginosis_interactions): Nitrogen metabolism
Organism: Gardnerella vaginalis
3 reactions and 5 genes.
The model file names no subsystems; reactions are grouped by the subsystem or pathway that their identifiers have in BiGG, VMH, KEGG or MetaCyc, so a group may be only a fragment of its pathway.
Gene identifiers with a prefix, such as gvg:HMPREF0421_20758, appear to be sequence matches in KEGG and can belong to other species.

1. ATP:carbamate phosphotransferase (rxn01016_c), EC 2.7.2.2
   Carbamate + ATP <-> ADP + Carbamoylphosphate  (cytosol)
   Genes: gvg:HMPREF0421_20758 or gvh:HMPREF9231_0807 or haxi:HAALTHF_04080n

2. ammonium-hydroxide:NADP+ oxidoreductase (rxn14028_c), EC 1.7.1.4
   Nitrite + 3 NADH + 4 H+ -> NH4OH + H2O + 3 NAD  (cytosol)
   Genes: mah:MEALZ_2286

3. reduced ferredoxin:dinitrogen oxidoreductase (ATP-hydrolysing) (rxn06874_c), EC 1.18.6.1
   N2 + 16 H2O + 16 ATP + 8 Reducedferredoxin <-> H2 + 16 ADP + 16 Phosphate + 2 NH3 + 6 H+ + 8 Oxidizedferredoxin  (cytosol)
   Genes: csq:CSCA_0915